One subsystem of output_orthofinder_from_IAI1 (PaulineGHG/aucomana), a genome-scale metabolic model of an organism or community that the file does not name: 3 reactions and 3 genes.

reaction | equation | compartment | EC | gene rule | PMID
nicotinate-nucleotide dimethylbenzimidazole-P phophoribosyl transferase | β-nicotinate D-ribonucleotide + 5,6-dimethylbenzimidazole -> α-ribazole 5'-phosphate + nicotinate + H+ | cytosol | - | EC042_2229 | -
cobalamin 5'-phosphate synthase | adenosylcobinamide-GDP + α-ribazole 5'-phosphate -> adenosylcobalamin 5'-phosphate + GMP + H+ | cytosol | - | EC042_2230 | -
putative phosphatase with phosphoglycerate mutase domain | adenosylcobalamin 5'-phosphate + H2O -> adenosylcobalamin + phosphate | cytosol | - | EC042_0673 | -

Subsystem: adenosylcobalamin biosynthesis from adenosylcobinamide-GDP I